Lactobacillus paracasei strain Lpc-37 (Tjmoutinho/Lactobacillus): Thiamine metabolism
Organism: Lacticaseibacillus paracasei
7 reactions and 8 genes.
The model file names no subsystems; reactions are grouped by the subsystem or pathway that their identifiers have in BiGG, VMH, KEGG or MetaCyc, so a group may be only a fragment of its pathway.

1. ATP:thiamine diphosphotransferase, EC 2.7.6.2
   ATP + Thiamin <=> AMP + TPP + H+  (cytosol)
   Genes: 1597_._137_._peg_._518

2. ATP:thiamin-phosphate phosphotransferase, EC 2.7.4.16
   ATP + H+ + Thiamine phosphate <=> ADP + TPP  (cytosol)
   Genes: 1597_._137_._peg_._3044

3. Thiamin hydrolase, EC 3.5.99.2
   H2O + Thiamin => H+ + Toxopyrimidine + 4-Methyl-5--2-hydroxyethyl-thiazole  (cytosol)
   Genes: 1597_._137_._peg_._2159 or 1597_._137_._peg_._1799

4. ATP:4-amino-5-hydroxymethyl-2-methylpyrimidine 5-phosphotransferase, EC 2.7.1.49
   ATP + Toxopyrimidine <=> ADP + H+ + 4-Amino-5-phosphomethyl-2-methylpyrimidine  (cytosol)
   Genes: 1597_._137_._peg_._2163 or 1597_._137_._peg_._2643

5. ATP:4-amino-2-methyl-5-phosphomethylpyrimidine phosphotransferase, EC 2.7.4.7
   ATP + H+ + 4-Amino-5-phosphomethyl-2-methylpyrimidine <=> ADP + 4-Amino-2-methyl-5-diphosphomethylpyrimidine  (cytosol)
   Genes: 1597_._137_._peg_._2163 or 1597_._137_._peg_._2643

6. 2-methyl-4-amino-5-hydroxymethylpyrimidine-diphosphate:4-methyl-5-(2-phosphoethyl)-thiazole 2-methyl-4-aminopyridine-5-methenyltransferase, EC 2.5.1.3
   4-Methyl-5--2-phosphoethyl-thiazole + 4-Amino-2-methyl-5-diphosphomethylpyrimidine <=> PPi + Thiamine phosphate  (cytosol)
   Genes: 1597_._137_._peg_._2162

7. ATP:4-methyl-5-(2-hydroxyethyl)-thiazole 2-phosphotransferase, EC 2.7.1.50
   ATP + 4-Methyl-5--2-hydroxyethyl-thiazole <=> ADP + H+ + 4-Methyl-5--2-phosphoethyl-thiazole  (cytosol)
   Genes: 1597_._137_._peg_._2161

Genes: 1597_._137_._peg_._2162, 1597_._137_._peg_._2163, 1597_._137_._peg_._2643, 1597_._137_._peg_._518, 1597_._137_._peg_._2159, 1597_._137_._peg_._1799, 1597_._137_._peg_._2161, 1597_._137_._peg_._3044